One subsystem of Generic genome-scale metabolic model of Homo sapiens (QuantitativeBiology/ai-hackathon-humangem), a genome-scale metabolic model of Homo sapiens: 4018 reactions and 538 genes (part 8 of 22).

- dehydroepiandrosterone sulfate [extracellular] + HCO3- [cytosol] + S-glutathionyl-ethacrynic acid [cytosol] ⇌ dehydroepiandrosterone sulfate [cytosol] + HCO3- [extracellular] + S-glutathionyl-ethacrynic acid [extracellular]. transport of dehydroepiandrosterone sulfate (cytosol to extracellular), encoded by SLCO1B1. PMID 14579113, 11076396.
- dehydroepiandrosterone sulfate [cytosol] ⇌ dehydroepiandrosterone sulfate [endoplasmic reticulum]. transport of dehydroepiandrosterone sulfate (cytosol to endoplasmic reticulum), no gene assigned.
- ATP [cytosol] + dehydroepiandrosterone sulfate [cytosol] + H2O [cytosol] → ADP [cytosol] + dehydroepiandrosterone sulfate [extracellular] + H+ [cytosol] + Pi [cytosol]. Dhea Transport by ABCa11, encoded by ABCC11.
- dehydroepiandrosterone sulfate [extracellular] → dehydroepiandrosterone sulfate [cytosol]. transport of dehydroepiandrosterone sulfate (cytosol to extracellular), encoded by ABCC11 or SLCO2B1. PMID 12883891, 12856180, 11023036, 1554704, 18021224, 4553030, 793184, 8725559, 8781017, 12739169.
- dehydroepiandrosterone sulfate [extracellular] + HCO3- [cytosol] → dehydroepiandrosterone sulfate [cytosol] + HCO3- [extracellular]. transport of dehydroepiandrosterone sulfate (cytosol to extracellular), encoded by SLCO1A2 or SLCO1B3 or SLCO1B1 or SLCO2B1.
- HCO3- [cytosol] + leukotriene C4 [extracellular] + S-glutathionyl-2-4-dinitrobenzene [cytosol] ⇌ HCO3- [extracellular] + leukotriene C4 [cytosol] + S-glutathionyl-2-4-dinitrobenzene [extracellular]. transport of leukotriene C4 (cytosol to extracellular), encoded by SLCO1B1. PMID 14579113, 11076396.
- HCO3- [cytosol] + leukotriene C4 [extracellular] + S-glutathionyl-ethacrynic acid [cytosol] ⇌ HCO3- [extracellular] + leukotriene C4 [cytosol] + S-glutathionyl-ethacrynic acid [extracellular]. transport of leukotriene C4 (cytosol to extracellular), encoded by SLCO1B1. PMID 14579113, 11076396.
- glutathionyl-leukotriene C4 [cytosol] + HCO3- [cytosol] + LTD4 [extracellular] ⇌ glutathionyl-leukotriene C4 [extracellular] + HCO3- [extracellular] + LTD4 [cytosol]. transport of glutathionyl-leukotriene C4 and LTD4 (cytosol to extracellular), encoded by SLCO1B1. PMID 14579113, 11076396.
- glutathionyl-leukotriene C4 [cytosol] + HCO3- [cytosol] + thromboxane B2 [extracellular] ⇌ glutathionyl-leukotriene C4 [extracellular] + HCO3- [extracellular] + thromboxane B2 [cytosol]. transport of glutathionyl-leukotriene C4 (cytosol to extracellular), encoded by SLCO1B1. PMID 14579113, 11076396.
- glutathionyl-leukotriene C4 [cytosol] + HCO3- [cytosol] + leukotriene A4 [extracellular] ⇌ glutathionyl-leukotriene C4 [extracellular] + HCO3- [extracellular] + leukotriene A4 [cytosol]. transport of glutathionyl-leukotriene C4 (cytosol to extracellular), encoded by SLCO1B1. PMID 14579113, 11076396.
- glutathionyl-leukotriene C4 [cytosol] + HCO3- [cytosol] + leukotriene B4 [extracellular] ⇌ glutathionyl-leukotriene C4 [extracellular] + HCO3- [extracellular] + leukotriene B4 [cytosol]. transport of glutathionyl-leukotriene C4 (cytosol to extracellular), encoded by SLCO1B1. PMID 14579113, 11076396.
- glutathionyl-leukotriene C4 [cytosol] + HCO3- [cytosol] + leukotriene E4 [extracellular] ⇌ glutathionyl-leukotriene C4 [extracellular] + HCO3- [extracellular] + leukotriene E4 [cytosol]. transport of glutathionyl-leukotriene C4 (cytosol to extracellular), encoded by SLCO1B1. PMID 14579113, 11076396.
- glutathionyl-leukotriene C4 [cytosol] + HCO3- [cytosol] + leukotriene F4 [extracellular] ⇌ glutathionyl-leukotriene C4 [extracellular] + HCO3- [extracellular] + leukotriene F4 [cytosol]. transport of glutathionyl-leukotriene C4 (cytosol to extracellular), encoded by SLCO1B1. PMID 14579113, 11076396.
- glutathionyl-leukotriene C4 [cytosol] + HCO3- [cytosol] + prostaglandin A1 [extracellular] ⇌ glutathionyl-leukotriene C4 [extracellular] + HCO3- [extracellular] + prostaglandin A1 [cytosol]. transport of glutathionyl-leukotriene C4 (cytosol to extracellular), encoded by SLCO1B1. PMID 14579113, 11076396.
- glutathionyl-leukotriene C4 [cytosol] + HCO3- [cytosol] + prostaglandin A2 [extracellular] ⇌ glutathionyl-leukotriene C4 [extracellular] + HCO3- [extracellular] + prostaglandin A2 [cytosol]. transport of glutathionyl-leukotriene C4 (cytosol to extracellular), encoded by SLCO1B1. PMID 14579113, 11076396.
- glutathionyl-leukotriene C4 [cytosol] + HCO3- [cytosol] + prostaglandin B1 [extracellular] ⇌ glutathionyl-leukotriene C4 [extracellular] + HCO3- [extracellular] + prostaglandin B1 [cytosol]. transport of glutathionyl-leukotriene C4 (cytosol to extracellular), encoded by SLCO1B1. PMID 14579113, 11076396.
- glutathionyl-leukotriene C4 [cytosol] + HCO3- [cytosol] + prostaglandin B2 [extracellular] ⇌ glutathionyl-leukotriene C4 [extracellular] + HCO3- [extracellular] + prostaglandin B2 [cytosol]. transport of glutathionyl-leukotriene C4 (cytosol to extracellular), encoded by SLCO1B1. PMID 14579113, 11076396.
- glutathionyl-leukotriene C4 [cytosol] + HCO3- [cytosol] + prostaglandin C1 [extracellular] ⇌ glutathionyl-leukotriene C4 [extracellular] + HCO3- [extracellular] + prostaglandin C1 [cytosol]. transport of glutathionyl-leukotriene C4 (cytosol to extracellular), encoded by SLCO1B1. PMID 14579113, 11076396.
- glutathionyl-leukotriene C4 [cytosol] + HCO3- [cytosol] + prostaglandin C2 [extracellular] ⇌ glutathionyl-leukotriene C4 [extracellular] + HCO3- [extracellular] + prostaglandin C2 [cytosol]. transport of glutathionyl-leukotriene C4 (cytosol to extracellular), encoded by SLCO1B1. PMID 14579113, 11076396.
- glutathionyl-leukotriene C4 [cytosol] + HCO3- [cytosol] + prostaglandin D1 [extracellular] ⇌ glutathionyl-leukotriene C4 [extracellular] + HCO3- [extracellular] + prostaglandin D1 [cytosol]. transport of glutathionyl-leukotriene C4 (cytosol to extracellular), encoded by SLCO1B1. PMID 14579113, 11076396.
- glutathionyl-leukotriene C4 [cytosol] + HCO3- [cytosol] + prostaglandin D2 [extracellular] ⇌ glutathionyl-leukotriene C4 [extracellular] + HCO3- [extracellular] + prostaglandin D2 [cytosol]. transport of glutathionyl-leukotriene C4 (cytosol to extracellular), encoded by SLCO1B1. PMID 14579113, 11076396.
- glutathionyl-leukotriene C4 [cytosol] + HCO3- [cytosol] + prostaglandin D3 [extracellular] ⇌ glutathionyl-leukotriene C4 [extracellular] + HCO3- [extracellular] + prostaglandin D3 [cytosol]. transport of glutathionyl-leukotriene C4 (cytosol to extracellular), encoded by SLCO1B1. PMID 14579113, 11076396.
- glutathionyl-leukotriene C4 [cytosol] + HCO3- [cytosol] + prostaglandin E1 [extracellular] ⇌ glutathionyl-leukotriene C4 [extracellular] + HCO3- [extracellular] + prostaglandin E1 [cytosol]. transport of glutathionyl-leukotriene C4 (cytosol to extracellular), encoded by SLCO1B1. PMID 14579113, 11076396.
- glutathionyl-leukotriene C4 [cytosol] + HCO3- [cytosol] + prostaglandin E3 [extracellular] ⇌ glutathionyl-leukotriene C4 [extracellular] + HCO3- [extracellular] + prostaglandin E3 [cytosol]. transport of glutathionyl-leukotriene C4 (cytosol to extracellular), encoded by SLCO1B1. PMID 14579113, 11076396.
- glutathionyl-leukotriene C4 [cytosol] + HCO3- [cytosol] + prostaglandin F1alpha [extracellular] ⇌ glutathionyl-leukotriene C4 [extracellular] + HCO3- [extracellular] + prostaglandin F1alpha [cytosol]. transport of glutathionyl-leukotriene C4 (cytosol to extracellular), encoded by SLCO1B1. PMID 14579113, 11076396.
- glutathionyl-leukotriene C4 [cytosol] + HCO3- [cytosol] + prostaglandin F2alpha [extracellular] ⇌ glutathionyl-leukotriene C4 [extracellular] + HCO3- [extracellular] + prostaglandin F2alpha [cytosol]. transport of glutathionyl-leukotriene C4 (cytosol to extracellular), encoded by SLCO1B1. PMID 14579113, 11076396.
- glutathionyl-leukotriene C4 [cytosol] + HCO3- [cytosol] + prostaglandin F2beta [extracellular] ⇌ glutathionyl-leukotriene C4 [extracellular] + HCO3- [extracellular] + prostaglandin F2beta [cytosol]. transport of glutathionyl-leukotriene C4 (cytosol to extracellular), encoded by SLCO1B1. PMID 14579113, 11076396.
- glutathionyl-leukotriene C4 [cytosol] + HCO3- [cytosol] + prostaglandin G2 [extracellular] ⇌ glutathionyl-leukotriene C4 [extracellular] + HCO3- [extracellular] + prostaglandin G2 [cytosol]. transport of glutathionyl-leukotriene C4 (cytosol to extracellular), encoded by SLCO1B1. PMID 14579113, 11076396.
- glutathionyl-leukotriene C4 [cytosol] + HCO3- [cytosol] + prostaglandin H2 [extracellular] ⇌ glutathionyl-leukotriene C4 [extracellular] + HCO3- [extracellular] + prostaglandin H2 [cytosol]. transport of glutathionyl-leukotriene C4 (cytosol to extracellular), encoded by SLCO1B1. PMID 14579113, 11076396.
- glutathionyl-leukotriene C4 [cytosol] + HCO3- [cytosol] + prostaglandin I2 [extracellular] ⇌ glutathionyl-leukotriene C4 [extracellular] + HCO3- [extracellular] + prostaglandin I2 [cytosol]. transport of glutathionyl-leukotriene C4 (cytosol to extracellular), encoded by SLCO1B1. PMID 14579113, 11076396.
- HCO3- [cytosol] + LTD4 [extracellular] + S-glutathionyl-2-4-dinitrobenzene [cytosol] ⇌ HCO3- [extracellular] + LTD4 [cytosol] + S-glutathionyl-2-4-dinitrobenzene [extracellular]. transport of LTD4 (cytosol to extracellular), encoded by SLCO1B1. PMID 14579113, 11076396.
- HCO3- [cytosol] + LTD4 [extracellular] + S-glutathionyl-ethacrynic acid [cytosol] ⇌ HCO3- [extracellular] + LTD4 [cytosol] + S-glutathionyl-ethacrynic acid [extracellular]. transport of LTD4 and S-glutathionyl-ethacrynic acid (cytosol to extracellular), encoded by SLCO1B1. PMID 14579113, 11076396.
- HCO3- [cytosol] + S-glutathionyl-2-4-dinitrobenzene [cytosol] + thromboxane B2 [extracellular] ⇌ HCO3- [extracellular] + S-glutathionyl-2-4-dinitrobenzene [extracellular] + thromboxane B2 [cytosol]. transport of S-glutathionyl-2-4-dinitrobenzene (cytosol to extracellular), encoded by SLCO1B1. PMID 14579113, 11076396.
- HCO3- [cytosol] + S-glutathionyl-ethacrynic acid [cytosol] + thromboxane B2 [extracellular] ⇌ HCO3- [extracellular] + S-glutathionyl-ethacrynic acid [extracellular] + thromboxane B2 [cytosol]. transport of S-glutathionyl-ethacrynic acid (cytosol to extracellular), encoded by SLCO1B1. PMID 14579113, 11076396.
- HCO3- [cytosol] + leukotriene A4 [extracellular] + S-glutathionyl-2-4-dinitrobenzene [cytosol] ⇌ HCO3- [extracellular] + leukotriene A4 [cytosol] + S-glutathionyl-2-4-dinitrobenzene [extracellular]. transport of leukotriene A4 (cytosol to extracellular), encoded by SLCO1B1. PMID 14579113, 11076396.
- HCO3- [cytosol] + leukotriene A4 [extracellular] + S-glutathionyl-ethacrynic acid [cytosol] ⇌ HCO3- [extracellular] + leukotriene A4 [cytosol] + S-glutathionyl-ethacrynic acid [extracellular]. transport of leukotriene A4 (cytosol to extracellular), encoded by SLCO1B1. PMID 14579113, 11076396.
- HCO3- [cytosol] + leukotriene B4 [extracellular] + S-glutathionyl-2-4-dinitrobenzene [cytosol] ⇌ HCO3- [extracellular] + leukotriene B4 [cytosol] + S-glutathionyl-2-4-dinitrobenzene [extracellular]. transport of leukotriene B4 (cytosol to extracellular), encoded by SLCO1B1. PMID 14579113, 11076396.
- HCO3- [cytosol] + leukotriene B4 [extracellular] + S-glutathionyl-ethacrynic acid [cytosol] ⇌ HCO3- [extracellular] + leukotriene B4 [cytosol] + S-glutathionyl-ethacrynic acid [extracellular]. transport of leukotriene B4 (cytosol to extracellular), encoded by SLCO1B1. PMID 14579113, 11076396.
- HCO3- [cytosol] + leukotriene E4 [extracellular] + S-glutathionyl-2-4-dinitrobenzene [cytosol] ⇌ HCO3- [extracellular] + leukotriene E4 [cytosol] + S-glutathionyl-2-4-dinitrobenzene [extracellular]. transport of leukotriene E4 (cytosol to extracellular), encoded by SLCO1B1. PMID 14579113, 11076396.
- HCO3- [cytosol] + leukotriene E4 [extracellular] + S-glutathionyl-ethacrynic acid [cytosol] ⇌ HCO3- [extracellular] + leukotriene E4 [cytosol] + S-glutathionyl-ethacrynic acid [extracellular]. transport of leukotriene E4 (cytosol to extracellular), encoded by SLCO1B1. PMID 14579113, 11076396.
- HCO3- [cytosol] + leukotriene F4 [extracellular] + S-glutathionyl-2-4-dinitrobenzene [cytosol] ⇌ HCO3- [extracellular] + leukotriene F4 [cytosol] + S-glutathionyl-2-4-dinitrobenzene [extracellular]. transport of leukotriene F4 (cytosol to extracellular), encoded by SLCO1B1. PMID 14579113, 11076396.
- HCO3- [cytosol] + leukotriene F4 [extracellular] + S-glutathionyl-ethacrynic acid [cytosol] ⇌ HCO3- [extracellular] + leukotriene F4 [cytosol] + S-glutathionyl-ethacrynic acid [extracellular]. transport of leukotriene F4 (cytosol to extracellular), encoded by SLCO1B1. PMID 14579113, 11076396.
- HCO3- [cytosol] + prostaglandin A1 [extracellular] + S-glutathionyl-2-4-dinitrobenzene [cytosol] ⇌ HCO3- [extracellular] + prostaglandin A1 [cytosol] + S-glutathionyl-2-4-dinitrobenzene [extracellular]. transport of prostaglandin A1 (cytosol to extracellular), encoded by SLCO1B1. PMID 14579113, 11076396.
- HCO3- [cytosol] + prostaglandin A1 [extracellular] + S-glutathionyl-ethacrynic acid [cytosol] ⇌ HCO3- [extracellular] + prostaglandin A1 [cytosol] + S-glutathionyl-ethacrynic acid [extracellular]. transport of prostaglandin A1 (cytosol to extracellular), encoded by SLCO1B1. PMID 14579113, 11076396.
- HCO3- [cytosol] + prostaglandin A2 [extracellular] + S-glutathionyl-2-4-dinitrobenzene [cytosol] ⇌ HCO3- [extracellular] + prostaglandin A2 [cytosol] + S-glutathionyl-2-4-dinitrobenzene [extracellular]. transport of prostaglandin A2 (cytosol to extracellular), encoded by SLCO1B1. PMID 14579113, 11076396.
- HCO3- [cytosol] + prostaglandin A2 [extracellular] + S-glutathionyl-ethacrynic acid [cytosol] ⇌ HCO3- [extracellular] + prostaglandin A2 [cytosol] + S-glutathionyl-ethacrynic acid [extracellular]. transport of prostaglandin A2 (cytosol to extracellular), encoded by SLCO1B1. PMID 14579113, 11076396.
- HCO3- [cytosol] + prostaglandin B1 [extracellular] + S-glutathionyl-2-4-dinitrobenzene [cytosol] ⇌ HCO3- [extracellular] + prostaglandin B1 [cytosol] + S-glutathionyl-2-4-dinitrobenzene [extracellular]. transport of prostaglandin B1 (cytosol to extracellular), encoded by SLCO1B1. PMID 14579113, 11076396.
- HCO3- [cytosol] + prostaglandin B1 [extracellular] + S-glutathionyl-ethacrynic acid [cytosol] ⇌ HCO3- [extracellular] + prostaglandin B1 [cytosol] + S-glutathionyl-ethacrynic acid [extracellular]. transport of prostaglandin B1 (cytosol to extracellular), encoded by SLCO1B1. PMID 14579113, 11076396.
- HCO3- [cytosol] + prostaglandin B2 [extracellular] + S-glutathionyl-2-4-dinitrobenzene [cytosol] ⇌ HCO3- [extracellular] + prostaglandin B2 [cytosol] + S-glutathionyl-2-4-dinitrobenzene [extracellular]. transport of prostaglandin B2 (cytosol to extracellular), encoded by SLCO1B1. PMID 14579113, 11076396.
- HCO3- [cytosol] + prostaglandin B2 [extracellular] + S-glutathionyl-ethacrynic acid [cytosol] ⇌ HCO3- [extracellular] + prostaglandin B2 [cytosol] + S-glutathionyl-ethacrynic acid [extracellular]. transport of prostaglandin B2 (cytosol to extracellular), encoded by SLCO1B1. PMID 14579113, 11076396.
- HCO3- [cytosol] + prostaglandin C1 [extracellular] + S-glutathionyl-2-4-dinitrobenzene [cytosol] ⇌ HCO3- [extracellular] + prostaglandin C1 [cytosol] + S-glutathionyl-2-4-dinitrobenzene [extracellular]. transport of prostaglandin C1 (cytosol to extracellular), encoded by SLCO1B1. PMID 14579113, 11076396.
- HCO3- [cytosol] + prostaglandin C1 [extracellular] + S-glutathionyl-ethacrynic acid [cytosol] ⇌ HCO3- [extracellular] + prostaglandin C1 [cytosol] + S-glutathionyl-ethacrynic acid [extracellular]. transport of prostaglandin C1 (cytosol to extracellular), encoded by SLCO1B1. PMID 14579113, 11076396.
- HCO3- [cytosol] + prostaglandin C2 [extracellular] + S-glutathionyl-2-4-dinitrobenzene [cytosol] ⇌ HCO3- [extracellular] + prostaglandin C2 [cytosol] + S-glutathionyl-2-4-dinitrobenzene [extracellular]. transport of prostaglandin C2 (cytosol to extracellular), encoded by SLCO1B1. PMID 14579113, 11076396.
- HCO3- [cytosol] + prostaglandin C2 [extracellular] + S-glutathionyl-ethacrynic acid [cytosol] ⇌ HCO3- [extracellular] + prostaglandin C2 [cytosol] + S-glutathionyl-ethacrynic acid [extracellular]. transport of prostaglandin C2 (cytosol to extracellular), encoded by SLCO1B1. PMID 14579113, 11076396.
- HCO3- [cytosol] + prostaglandin D1 [extracellular] + S-glutathionyl-2-4-dinitrobenzene [cytosol] ⇌ HCO3- [extracellular] + prostaglandin D1 [cytosol] + S-glutathionyl-2-4-dinitrobenzene [extracellular]. transport of prostaglandin D1 (cytosol to extracellular), encoded by SLCO1B1. PMID 14579113, 11076396.
- HCO3- [cytosol] + prostaglandin D1 [extracellular] + S-glutathionyl-ethacrynic acid [cytosol] ⇌ HCO3- [extracellular] + prostaglandin D1 [cytosol] + S-glutathionyl-ethacrynic acid [extracellular]. transport of prostaglandin D1 (cytosol to extracellular), encoded by SLCO1B1. PMID 14579113, 11076396.
- HCO3- [cytosol] + prostaglandin D2 [extracellular] + S-glutathionyl-2-4-dinitrobenzene [cytosol] ⇌ HCO3- [extracellular] + prostaglandin D2 [cytosol] + S-glutathionyl-2-4-dinitrobenzene [extracellular]. transport of prostaglandin D2 (cytosol to extracellular), encoded by SLCO1B1. PMID 14579113, 11076396.
- HCO3- [cytosol] + prostaglandin D2 [extracellular] + S-glutathionyl-ethacrynic acid [cytosol] ⇌ HCO3- [extracellular] + prostaglandin D2 [cytosol] + S-glutathionyl-ethacrynic acid [extracellular]. transport of prostaglandin D2 (cytosol to extracellular), encoded by SLCO1B1. PMID 14579113, 11076396.
- HCO3- [cytosol] + prostaglandin D3 [extracellular] + S-glutathionyl-2-4-dinitrobenzene [cytosol] ⇌ HCO3- [extracellular] + prostaglandin D3 [cytosol] + S-glutathionyl-2-4-dinitrobenzene [extracellular]. transport of prostaglandin D3 (cytosol to extracellular), encoded by SLCO1B1. PMID 14579113, 11076396.
- HCO3- [cytosol] + prostaglandin D3 [extracellular] + S-glutathionyl-ethacrynic acid [cytosol] ⇌ HCO3- [extracellular] + prostaglandin D3 [cytosol] + S-glutathionyl-ethacrynic acid [extracellular]. transport of prostaglandin D3 (cytosol to extracellular), encoded by SLCO1B1. PMID 14579113, 11076396.
- HCO3- [cytosol] + prostaglandin E1 [extracellular] + S-glutathionyl-2-4-dinitrobenzene [cytosol] ⇌ HCO3- [extracellular] + prostaglandin E1 [cytosol] + S-glutathionyl-2-4-dinitrobenzene [extracellular]. transport of prostaglandin E1 (cytosol to extracellular), encoded by SLCO1B1. PMID 14579113, 11076396.
- HCO3- [cytosol] + prostaglandin E1 [extracellular] + S-glutathionyl-ethacrynic acid [cytosol] ⇌ HCO3- [extracellular] + prostaglandin E1 [cytosol] + S-glutathionyl-ethacrynic acid [extracellular]. transport of prostaglandin E1 (cytosol to extracellular), encoded by SLCO1B1. PMID 14579113, 11076396.
- HCO3- [cytosol] + prostaglandin E3 [extracellular] + S-glutathionyl-2-4-dinitrobenzene [cytosol] ⇌ HCO3- [extracellular] + prostaglandin E3 [cytosol] + S-glutathionyl-2-4-dinitrobenzene [extracellular]. transport of prostaglandin E3 (cytosol to extracellular), encoded by SLCO1B1. PMID 14579113, 11076396.
- HCO3- [cytosol] + prostaglandin E3 [extracellular] + S-glutathionyl-ethacrynic acid [cytosol] ⇌ HCO3- [extracellular] + prostaglandin E3 [cytosol] + S-glutathionyl-ethacrynic acid [extracellular]. transport of prostaglandin E3 (cytosol to extracellular), encoded by SLCO1B1. PMID 14579113, 11076396.
- HCO3- [cytosol] + prostaglandin F1alpha [extracellular] + S-glutathionyl-2-4-dinitrobenzene [cytosol] ⇌ HCO3- [extracellular] + prostaglandin F1alpha [cytosol] + S-glutathionyl-2-4-dinitrobenzene [extracellular]. transport of prostaglandin F1alpha (cytosol to extracellular), encoded by SLCO1B1. PMID 14579113, 11076396.
- HCO3- [cytosol] + prostaglandin F1alpha [extracellular] + S-glutathionyl-ethacrynic acid [cytosol] ⇌ HCO3- [extracellular] + prostaglandin F1alpha [cytosol] + S-glutathionyl-ethacrynic acid [extracellular]. transport of prostaglandin F1alpha (cytosol to extracellular), encoded by SLCO1B1. PMID 14579113, 11076396.
- HCO3- [cytosol] + prostaglandin F2alpha [extracellular] + S-glutathionyl-2-4-dinitrobenzene [cytosol] ⇌ HCO3- [extracellular] + prostaglandin F2alpha [cytosol] + S-glutathionyl-2-4-dinitrobenzene [extracellular]. transport of prostaglandin F2alpha (cytosol to extracellular), encoded by SLCO1B1. PMID 14579113, 11076396.
- HCO3- [cytosol] + prostaglandin F2alpha [extracellular] + S-glutathionyl-ethacrynic acid [cytosol] ⇌ HCO3- [extracellular] + prostaglandin F2alpha [cytosol] + S-glutathionyl-ethacrynic acid [extracellular]. transport of prostaglandin F2alpha (cytosol to extracellular), encoded by SLCO1B1. PMID 14579113, 11076396.
- HCO3- [cytosol] + prostaglandin F2beta [extracellular] + S-glutathionyl-2-4-dinitrobenzene [cytosol] ⇌ HCO3- [extracellular] + prostaglandin F2beta [cytosol] + S-glutathionyl-2-4-dinitrobenzene [extracellular]. transport of prostaglandin F2beta (cytosol to extracellular), encoded by SLCO1B1. PMID 14579113, 11076396.
- HCO3- [cytosol] + prostaglandin F2beta [extracellular] + S-glutathionyl-ethacrynic acid [cytosol] ⇌ HCO3- [extracellular] + prostaglandin F2beta [cytosol] + S-glutathionyl-ethacrynic acid [extracellular]. transport of prostaglandin F2beta (cytosol to extracellular), encoded by SLCO1B1. PMID 14579113, 11076396.
- HCO3- [cytosol] + prostaglandin G2 [extracellular] + S-glutathionyl-2-4-dinitrobenzene [cytosol] ⇌ HCO3- [extracellular] + prostaglandin G2 [cytosol] + S-glutathionyl-2-4-dinitrobenzene [extracellular]. transport of prostaglandin G2 (cytosol to extracellular), encoded by SLCO1B1. PMID 14579113, 11076396.
- HCO3- [cytosol] + prostaglandin G2 [extracellular] + S-glutathionyl-ethacrynic acid [cytosol] ⇌ HCO3- [extracellular] + prostaglandin G2 [cytosol] + S-glutathionyl-ethacrynic acid [extracellular]. transport of prostaglandin G2 (cytosol to extracellular), encoded by SLCO1B1. PMID 14579113, 11076396.
- HCO3- [cytosol] + prostaglandin H2 [extracellular] + S-glutathionyl-2-4-dinitrobenzene [cytosol] ⇌ HCO3- [extracellular] + prostaglandin H2 [cytosol] + S-glutathionyl-2-4-dinitrobenzene [extracellular]. transport of prostaglandin H2 (cytosol to extracellular), encoded by SLCO1B1. PMID 14579113, 11076396.
- HCO3- [cytosol] + prostaglandin H2 [extracellular] + S-glutathionyl-ethacrynic acid [cytosol] ⇌ HCO3- [extracellular] + prostaglandin H2 [cytosol] + S-glutathionyl-ethacrynic acid [extracellular]. transport of prostaglandin H2 (cytosol to extracellular), encoded by SLCO1B1. PMID 14579113, 11076396.
- HCO3- [cytosol] + prostaglandin I2 [extracellular] + S-glutathionyl-2-4-dinitrobenzene [cytosol] ⇌ HCO3- [extracellular] + prostaglandin I2 [cytosol] + S-glutathionyl-2-4-dinitrobenzene [extracellular]. transport of prostaglandin I2 (cytosol to extracellular), encoded by SLCO1B1. PMID 14579113, 11076396.
- HCO3- [cytosol] + prostaglandin I2 [extracellular] + S-glutathionyl-ethacrynic acid [cytosol] ⇌ HCO3- [extracellular] + prostaglandin I2 [cytosol] + S-glutathionyl-ethacrynic acid [extracellular]. transport of prostaglandin I2 (cytosol to extracellular), encoded by SLCO1B1. PMID 14579113, 11076396.
- HCO3- [extracellular] + PEP [cytosol] ⇌ HCO3- [cytosol] + PEP [extracellular]. Transport of Phosphoenolpyruvate (EC 1.5.1.2), no gene assigned.
- HCO3- [cytosol] + taurocholate [extracellular] → HCO3- [extracellular] + taurocholate [cytosol]. transport of taurocholate (cytosol to extracellular), encoded by SLCO1A2 or SLCO4A1 or SLCO1B3 or SLCO1B1.
- folate [extracellular] + HCO3- [cytosol] ⇌ folate [cytosol] + HCO3- [extracellular]. Folate Transport by OATP, encoded by SLCO1A2 or SLCO1B1.
- folate [extracellular] + H2O [cytosol] ⇌ folate [cytosol] + H2O [extracellular]. Folate Transport via Anion Antiport (EC 3.1.3.11), encoded by SLC19A1. PMID 11375437, 14770311.
- folate [cytosol] → folate [mitochondria]. transport of folate (cytosol to mitochondria), no gene assigned. PMID 14739191, 14977409, 14998787, 16109384, 16171773, 16750224.
- folate [cytosol] + hydroxide [extracellular] ⇌ folate [extracellular] + hydroxide [cytosol]. transport of folate and hydroxide (cytosol to extracellular), encoded by SLC19A1. PMID 9602167.
- folate [extracellular] → folate [cytosol]. transport of folate (cytosol to extracellular), encoded by FOLR1 or FOLR3 or FOLR2. PMID 14739191, 14977409, 14998787, 16109384, 16171773, 16750224.
- ATP [cytosol] + folate [cytosol] + H2O [cytosol] → ADP [cytosol] + folate [extracellular] + H+ [cytosol] + Pi [cytosol]. Folate Transport by ABCa11, encoded by ABCC2 or ABCC1 or ABCC5 or ABCG2 or ABCC4.
- folate [extracellular] + H+ [extracellular] → folate [cytosol] + H+ [cytosol]. Transport of Folate, encoded by SLC46A1. PMID 19762432. https://doi.org/10.1258/000456306775141713 chapter 17, page 353
- folate [extracellular] + sulfate [cytosol] ⇌ folate [cytosol] + sulfate [extracellular]. Folate Transport by Oats, encoded by SLC22A7 or SLC22A8.
- HCO3- [cytosol] + sulfate [extracellular] → HCO3- [extracellular] + sulfate [cytosol]. transport of sulfate (cytosol to extracellular), encoded by SLC26A8 or SLC26A1 or SLC26A2 or SLC26A9 or SLC26A11. PMID 12759755.
- 3alpha,12alpha-dihydroxy-5beta-cholanate [cytosol] + HCO3- [extracellular] ⇌ 3alpha,12alpha-dihydroxy-5beta-cholanate [extracellular] + HCO3- [cytosol]. Transport of Deoxycholate, Antiport with Bicarbonate, no gene assigned. PMID 9334206.
- HCO3- [cytosol] ⇌ HCO3- [mitochondria]. Free Diffusion, no gene assigned. PMID 911815.
- 2 HCO3- [cytosol] + sulfate [extracellular] → 2 HCO3- [extracellular] + sulfate [cytosol]. transport of sulfate (cytosol to extracellular), encoded by SLC26A8 or SLC26A1 or SLC26A7 or SLC26A2 or SLC26A9 or SLC26A11. PMID 12759755.
- HCO3- [extracellular] + taurodeoxycholate [cytosol] ⇌ HCO3- [cytosol] + taurodeoxycholate [extracellular]. Transport of Taurodeoxycholate, Antiport with Bicarbonate, no gene assigned. PMID 9334206.
- HCO3- [cytosol] + Na+ [cytosol] → HCO3- [extracellular] + Na+ [extracellular]. transport of HCO3- and Na+ (cytosol to extracellular), encoded by SLC4A7.
- 5beta-cholestane-3alpha,7alpha,12alpha,24s,25-pentol [cytosol] + HCO3- [extracellular] ⇌ 5beta-cholestane-3alpha,7alpha,12alpha,24s,25-pentol [extracellular] + HCO3- [cytosol]. transport of 5beta-cholestane-3alpha,7alpha,12alpha,2... (cytosol to extracellular), no gene assigned. PMID 9334206.
- HCO3- [cytosol] + 2 Na+ [cytosol] → HCO3- [extracellular] + 2 Na+ [extracellular]. transport of HCO3- and Na+ (cytosol to extracellular), encoded by SLC4A4 or SLC4A5. PMID 14722772.
- HCO3- [extracellular] + malonate [cytosol] ⇌ HCO3- [cytosol] + malonate [extracellular]. Malonate Transport, Antiport with Bicarbonate, no gene assigned. PMID 3627105.
- HCO3- [cytosol] + thyroxine [extracellular] → HCO3- [extracellular] + thyroxine [cytosol]. transport of thyroxine (cytosol to extracellular), encoded by SLCO1A2 or SLCO4A1 or SLCO1B1 or SLCO1C1.
- 12-dehydrocholic acid [extracellular] + HCO3- [cytosol] ⇌ 12-dehydrocholic acid [cytosol] + HCO3- [extracellular]. 12-Dehydrocholic acid transport via bicarbonate countertransport, encoded by SLCO1B3 or SLCO1B1 or SLC51A or SLC51B. PMID 25210150, 26579438.
- 12-dehydrocholic acid [cytosol] + ATP [cytosol] + H2O [cytosol] → 12-dehydrocholic acid [extracellular] + ADP [cytosol] + H+ [cytosol] + Pi [cytosol]. 12-Dehydrocholic acid ABC bile acid transporter, encoded by ABCC2 or ABCB11 or ABCC3 or ABCC4. PMID 25210150, 26579438, 23506869.
- 12-dehydrocholic acid [extracellular] + 2 Na+ [extracellular] → 12-dehydrocholic acid [cytosol] + 2 Na+ [cytosol]. 12-Dehydrocholic acid transport via sodium cotransport, encoded by SLC10A1 or SLC10A2. PMID 25210150, 26579438.
- HCO3- [cytosol] + 3-dehydrochenodeoxycholic acid [extracellular] ⇌ HCO3- [extracellular] + 3-dehydrochenodeoxycholic acid [cytosol]. 3-Dehydrochenodeoxycholic acid transport via bicarbonate countertransport, encoded by SLCO1B3 or SLCO1B1 or SLC51A or SLC51B. PMID 25210150, 26579438.
- HCO3- [cytosol] + 3-dehydrocholic acid [extracellular] ⇌ HCO3- [extracellular] + 3-dehydrocholic acid [cytosol]. 3-Dehydrocholic acid transport via bicarbonate countertransport, encoded by SLCO1B3 or SLCO1B1 or SLC51A or SLC51B. PMID 25210150, 26579438.
- HCO3- [cytosol] + 3-dehydro-Deoxycholate [extracellular] ⇌ HCO3- [extracellular] + 3-dehydro-Deoxycholate [cytosol]. 3-dehydro-deoxycholic acid transport via bicarbonate countertransport, encoded by SLCO1B3 or SLCO1B1 or SLC51A or SLC51B. PMID 25210150, 26579438.
- HCO3- [cytosol] + 3-dehydro-Lithocholate [extracellular] ⇌ HCO3- [extracellular] + 3-dehydro-Lithocholate [cytosol]. 3-dehydro-lithocholic acid transport via bicarbonate countertransport, encoded by SLCO1B3 or SLCO1B1 or SLC51A or SLC51B. PMID 25210150, 26579438.
- HCO3- [cytosol] + 7-dehydrochenodeoxycholic acid [extracellular] ⇌ HCO3- [extracellular] + 7-dehydrochenodeoxycholic acid [cytosol]. 7-Dehydrochenodeoxycholic acid transport via bicarbonate countertransport, encoded by SLCO1B3 or SLCO1B1 or SLC51A or SLC51B. PMID 25210150, 26579438.
- HCO3- [cytosol] + 7-dehydrocholic acid [extracellular] ⇌ HCO3- [extracellular] + 7-dehydrocholic acid [cytosol]. 7-Dehydrocholic acid transport via bicarbonate countertransport, encoded by SLCO1B3 or SLCO1B1 or SLC51A or SLC51B. PMID 25210150, 26579438.
- HCO3- [cytosol] + Cholic acid 3-sulfate [extracellular] ⇌ HCO3- [extracellular] + Cholic acid 3-sulfate [cytosol]. Cholic acid 3-sulfate transport via bicarbonate countertransport, encoded by SLCO1B3 or SLCO1B1. PMID 19131563.
- HCO3- [cytosol] + sulfochenodeoxycholate [extracellular] ⇌ HCO3- [extracellular] + sulfochenodeoxycholate [cytosol]. Chenodeoxycholic acid 3-sulfate transport via bicarbonate countertransport, encoded by SLCO1B3 or SLCO1B1. PMID 19131563.
- HCO3- [cytosol] + Coprostanol [extracellular] ⇌ HCO3- [extracellular] + Coprostanol [cytosol]. Coprostanol transport via bicarbonate countertransport, encoded by SLCO1B3 or SLCO1B1. PMID 25210150, 26579438.
- HCO3- [cytosol] + Deoxycholic acid 3-sulfate [extracellular] ⇌ HCO3- [extracellular] + Deoxycholic acid 3-sulfate [cytosol]. Deoxycholic acid 3-sulfate transport via bicarbonate countertransport, encoded by SLCO1B3 or SLCO1B1. PMID 19131563.
- HCO3- [cytosol] + Glycocholic acid 3-sulfate [extracellular] ⇌ HCO3- [extracellular] + Glycocholic acid 3-sulfate [cytosol]. Glycocholic acid 3-sulfate transport via bicarbonate countertransport, encoded by SLCO1B3 or SLCO1B1. PMID 19131563.
- HCO3- [cytosol] + Glycochenodeoxycholic acid 3-sulfate [extracellular] ⇌ HCO3- [extracellular] + Glycochenodeoxycholic acid 3-sulfate [cytosol]. Glycochenodeoxycholic acid 3-sulfate via bicarbonate countertransport, encoded by SLCO1B3 or SLCO1B1. PMID 19131563.
- HCO3- [cytosol] + Glycodeoxycholic acid 3-sulfate [extracellular] ⇌ HCO3- [extracellular] + Glycodeoxycholic acid 3-sulfate [cytosol]. Glycodeoxycholic acid 3-sulfate via bicarbonate countertransport, encoded by SLCO1B3 or SLCO1B1. PMID 19131563.
- HCO3- [cytosol] + Glycoursodeoxycholic acid 3-sulfate [extracellular] ⇌ HCO3- [extracellular] + Glycoursodeoxycholic acid 3-sulfate [cytosol]. Glycoursodeoxycholic acid 3-sulfate via bicarbonate countertransport, encoded by SLCO1B3 or SLCO1B1. PMID 19131563.
- HCO3- [cytosol] + hyocholic acid [extracellular] ⇌ HCO3- [extracellular] + hyocholic acid [cytosol]. hyocholic acid transport via bicarbonate countertransport, encoded by SLCO1B3 or SLCO1B1 or SLC51A or SLC51B. PMID 25210150, 26579438.
- HCO3- [cytosol] + isochenodeoxycholic acid [extracellular] ⇌ HCO3- [extracellular] + isochenodeoxycholic acid [cytosol]. Isochenodeoxycholic acid transport via bicarbonate countertransport, encoded by SLCO1B3 or SLCO1B1 or SLC51A or SLC51B. PMID 25210150, 26579438.
- HCO3- [cytosol] + isocholic acid [extracellular] ⇌ HCO3- [extracellular] + isocholic acid [cytosol]. Isocholic acid transport via bicarbonate countertransport, encoded by SLCO1B3 or SLCO1B1 or SLC51A or SLC51B. PMID 25210150, 26579438.
- HCO3- [cytosol] + Lithocholic acid 3-sulfate [extracellular] ⇌ HCO3- [extracellular] + Lithocholic acid 3-sulfate [cytosol]. Lithocholic acid 3-sulfate transport via bicarbonate countertransport, encoded by SLCO1B3 or SLCO1B1. PMID 19131563.
- HCO3- [cytosol] + Taurocholic acid 3-sulfate [extracellular] ⇌ HCO3- [extracellular] + Taurocholic acid 3-sulfate [cytosol]. Taurocholic acid 3-sulfate transport via bicarbonate countertransport, encoded by SLCO1B3 or SLCO1B1. PMID 19131563.
- HCO3- [cytosol] + Taurochenodeoxycholic acid 3-sulfate [extracellular] ⇌ HCO3- [extracellular] + Taurochenodeoxycholic acid 3-sulfate [cytosol]. Taurochenodeoxycholic acid 3-sulfate transport via bicarbonate countertransport, encoded by SLCO1B3 or SLCO1B1. PMID 19131563.
- HCO3- [cytosol] + Taurodeoxycholic acid 3-sulfate [extracellular] ⇌ HCO3- [extracellular] + Taurodeoxycholic acid 3-sulfate [cytosol]. Taurodeoxycholic acid 3-sulfate transport via bicarbonate countertransport, encoded by SLCO1B3 or SLCO1B1. PMID 19131563.
- HCO3- [cytosol] + taurohyocholic acid [extracellular] ⇌ HCO3- [extracellular] + taurohyocholic acid [cytosol]. taurohyocholic acid transport via bicarbonate countertransport, encoded by SLCO1B3 or SLCO1B1 or SLC51A or SLC51B. PMID 25210150, 26579438.
- HCO3- [cytosol] + Tauroursodeoxycholic acid 3-sulfate [extracellular] ⇌ HCO3- [extracellular] + Tauroursodeoxycholic acid 3-sulfate [cytosol]. Tauroursodeoxycholic acid 3-sulfate transport via bicarbonate countertransport, encoded by SLCO1B3 or SLCO1B1. PMID 19131563.
- HCO3- [cytosol] + ursocholic acid [extracellular] ⇌ HCO3- [extracellular] + ursocholic acid [cytosol]. Ursocholic acid transport via bicarbonate countertransport, encoded by SLCO1B3 or SLCO1B1 or SLC51A or SLC51B. PMID 25210150, 26579438.
- HCO3- [cytosol] + Ursodeoxycholic acid 3-sulfate [extracellular] ⇌ HCO3- [extracellular] + Ursodeoxycholic acid 3-sulfate [cytosol]. Ursodeoxycholic acid 3-sulfate transport via bicarbonate countertransport, encoded by SLCO1B3 or SLCO1B1. PMID 19131563.
- HCO3- [cytosol] + ursodeoxycholate [extracellular] ⇌ HCO3- [extracellular] + ursodeoxycholate [cytosol]. Ursodeoxycholic acid transport via bicarbonate countertransport, encoded by SLCO1B3 or SLCO1B1 or SLC51A or SLC51B. PMID 25210150, 26579438.
- ATP [cytosol] + H2O [cytosol] + ursodeoxycholate [cytosol] → ADP [cytosol] + H+ [cytosol] + Pi [cytosol] + ursodeoxycholate [extracellular]. Transport of Bile Acid, Ursodeoxycholate, Active Transport, encoded by ABCC2 or ABCB11 or ABCC3 or ABCC4. PMID 19498215.
- 2 Na+ [extracellular] + ursodeoxycholate [extracellular] → 2 Na+ [cytosol] + ursodeoxycholate [cytosol]. Ursodeoxycholic acid transport via sodium cotransport, encoded by SLC10A1 or SLC10A2. PMID 25210150, 26579438.
- ATP [cytosol] + H2O [cytosol] + Ursodeoxycholic acid 3-sulfate [cytosol] → ADP [cytosol] + H+ [cytosol] + Pi [cytosol] + Ursodeoxycholic acid 3-sulfate [extracellular]. Ursodeoxycholic acid 3-sulfate ABC bile acid transporter, encoded by ABCC2 or ABCC3 or ABCG2 or ABCC4. PMID 19131563, 25210150.
- ATP [cytosol] + H2O [cytosol] + ursocholic acid [cytosol] → ADP [cytosol] + H+ [cytosol] + Pi [cytosol] + ursocholic acid [extracellular]. Ursocholic acid ABC bile acid transporter, encoded by ABCC2 or ABCB11 or ABCC3 or ABCC4. PMID 25210150, 26579438, 23506869.
- 2 Na+ [extracellular] + ursocholic acid [extracellular] → 2 Na+ [cytosol] + ursocholic acid [cytosol]. Ursocholic acid transport via sodium cotransport, encoded by SLC10A1 or SLC10A2. PMID 25210150, 26579438.
- ATP [cytosol] + H2O [cytosol] + Tauroursodeoxycholic acid 3-sulfate [cytosol] → ADP [cytosol] + H+ [cytosol] + Pi [cytosol] + Tauroursodeoxycholic acid 3-sulfate [extracellular]. Tauroursodeoxycholic acid 3-sulfate ABC bile acid transporter, encoded by ABCC2 or ABCC3 or ABCG2 or ABCC4. PMID 19131563, 25210150.
- ATP [cytosol] + H2O [cytosol] + taurohyocholic acid [cytosol] → ADP [cytosol] + H+ [cytosol] + Pi [cytosol] + taurohyocholic acid [extracellular]. transport of taurohyocholic acid (cytosol to extracellular), encoded by ABCC2 or ABCB11 or ABCC3. PMID 17404808, 19498215.
- 2 Na+ [extracellular] + taurohyocholic acid [extracellular] → 2 Na+ [cytosol] + taurohyocholic acid [cytosol]. taurohyocholic acid transport via sodium cotransport, encoded by SLC10A1 or SLC10A2. PMID 25210150, 26579438.
- ATP [cytosol] + H2O [cytosol] + Taurodeoxycholic acid 3-sulfate [cytosol] → ADP [cytosol] + H+ [cytosol] + Pi [cytosol] + Taurodeoxycholic acid 3-sulfate [extracellular]. Taurodeoxycholic acid 3-sulfate ABC bile acid transporter, encoded by ABCC2 or ABCC3 or ABCG2 or ABCC4. PMID 19131563, 25210150.

Subsystem: Transport reactions